Glycolysis / Gluconeogenesis in an organism or community that the file does not name
Subsystem of 1124 (emmaatlls/git_repository_emma), a genome-scale metabolic model of an organism or community that the file does not name. It holds 27 reactions and 34 genes.
The model file names no subsystems; reactions are grouped by the subsystem or pathway that their identifiers have in BiGG, VMH, KEGG or MetaCyc, so a group may be only a fragment of its pathway.

- Ethanol + NADP+ <-> Acetaldehyde + H+ + NADPH in the cytosol. Alcohol dehydrogenase (ethanol, NADP) (EC 1.1.1.1, 1.1.1.184, 1.1.1.2, 1.1.1.21, 1.1.1.71), encoded by NDLJNA_03930. KEGG R00746; MetaNetX MNXR95726.
- D-Glycerate 2-phosphate <-> H2O + Phosphoenolpyruvate in the cytosol. Enolase (EC 4.2.1.11), encoded by NDLJNA_02926. Rhea 10164, 10165; KEGG R00658; MetaNetX MNXR97932.
- ADP + H+ + Phosphoenolpyruvate -> ATP + Pyruvate in the cytosol. Pyruvate kinase (EC 2.7.1.40), encoded by NDLJNA_02132 or NDLJNA_02135. Rhea 18157, 18158; KEGG R00200; MetaNetX MNXR103371.
- CoA + NAD+ + Pyruvate -> Acetyl-CoA + CO2 + NADH in the cytosol. Pyruvate dehydrogenase (EC 1.2.1.51, 1.2.4.1, 1.8.1.4, 2.3.1.12), encoded by NDLJNA_01059 or NDLJNA_01725 or NDLJNA_01801 or NDLJNA_03881 or (NDLJNA_01725 and NDLJNA_01801). Rhea 28042, 28043; KEGG R00209; MetaNetX MNXR102425.
- ATP + H2O + Pyruvate -> AMP + 2 H+ + Phosphoenolpyruvate + Phosphate in the cytosol. Phosphoenolpyruvate synthase (EC 2.7.9.2), encoded by NDLJNA_00821. Rhea 11364, 11365; KEGG R00199; MetaNetX MNXR103140.
- D-Glucose 1-phosphate + H2O -> D-Glucose + Phosphate in the cytosol. Glucose-1-phosphatase (EC 3.1.3.10), encoded by NDLJNA_03286 or NDLJNA_03301. Rhea 19933, 19934; KEGG R00304; MetaNetX MNXR99844.
- D-Glucose (glc__bD_c) <-> D-Glucose (glc__D_c) in the cytosol. Aldose 1-epimerase (glucose), encoded by NDLJNA_02153. MetaNetX MNXR138465.
- Alpha D-glucose <-> D-Glucose in the cytosol. GalMr_2, encoded by NDLJNA_00294.
- ATP + D-Glucose -> ADP + D-Glucose 6-phosphate + H+ in the cytosol. Hexokinase (D-glucose:ATP) (EC 2.7.1.1, 2.7.1.2), encoded by NDLJNA_03536. Rhea 17825, 17826; KEGG R00299; MetaNetX MNXR100612.
- D-Glucose 6-phosphate + H2O -> D-Glucose + Phosphate in the cytosol. Glucose-6-phosphate phosphatase (EC 3.1.3.58, 3.1.3.9), encoded by NDLJNA_04258. Rhea 16689, 16690; KEGG R00303; MetaNetX MNXR99912.
- D-Glucose 6-phosphate <-> D-Fructose 6-phosphate in the cytosol. Glucose-6-phosphate isomerase (EC 5.3.1.9), encoded by NDLJNA_02519. MetaNetX MNXR102535.
- D-Fructose 6-phosphate <-> Dihydroxyacetone + Glyceraldehyde 3-phosphate in the cytosol. Fructose 6-phosphate aldolase (EC 4.1.2), no gene assigned. Rhea 28002, 28003; MetaNetX MNXR99075.
- D-Fructose 1,6-bisphosphate <-> Dihydroxyacetone phosphate + Glyceraldehyde 3-phosphate in the cytosol. Fructose-bisphosphate aldolase (EC 4.1.2.13), encoded by NDLJNA_01819 or NDLJNA_02318. Rhea 14729, 14730; KEGG R01068; MetaNetX MNXR99459.
- Dihydroxyacetone phosphate <-> Glyceraldehyde 3-phosphate in the cytosol. Triose-phosphate isomerase (EC 5.3.1.1), encoded by NDLJNA_00363 or NDLJNA_02298. Rhea 18585, 18586; KEGG R01015; MetaNetX MNXR104918.
- Glyceraldehyde 3-phosphate + NAD+ + Phosphate <-> 3-Phospho-D-glyceroyl phosphate + H+ + NADH in the cytosol. Glyceraldehyde-3-phosphate dehydrogenase (EC 1.2.1.12, 1.2.1.59), encoded by NDLJNA_00469 or NDLJNA_03072 or NDLJNA_03268 or NDLJNA_03795. Rhea 10300, 10301; KEGG R01061; MetaNetX MNXR100040.
- 3-Phospho-D-glyceroyl phosphate + H+ + NADPH -> Glyceraldehyde 3-phosphate + NADP+ + Phosphate in the cytosol. Glyceraldehyde-3-phosphate dehydrogenase (NAD(P)+) (phosphorylating) (EC 1.2.1.13, 1.2.1.59), encoded by NDLJNA_00469 or NDLJNA_03072 or NDLJNA_03493 or NDLJNA_03912. Rhea 10296, 10297; KEGG R01063; MetaNetX MNXR100041.
- 3-Phospho-D-glycerate + ATP <-> 3-Phospho-D-glyceroyl phosphate + ADP in the cytosol. Phosphoglycerate kinase (EC 2.7.2.3), encoded by NDLJNA_02298. Rhea 14801, 14802; KEGG R01512; MetaNetX MNXR102538.
- ATP + D-Fructose 6-phosphate -> ADP + D-Fructose 1,6-bisphosphate + H+ in the cytosol. Phosphofructokinase (EC 2.7.1.11), encoded by NDLJNA_02463 or NDLJNA_03794. Rhea 16109, 16110; MetaNetX MNXR102507.
- D-Fructose 1,6-bisphosphate + H2O -> D-Fructose 6-phosphate + Phosphate in the cytosol. Fructose-bisphosphatase (EC 3.1.3.11), encoded by NDLJNA_02687 or NDLJNA_03301. Rhea 11064, 11065; MetaNetX MNXR99465.
- Dihydrolipolprotein H2S2X + NAD+ -> H+ + Lipoylprotein S2X + NADH in the cytosol. Glycine-cleavage complex (EC 1.8.1.4), no gene assigned. KEGG R03815; MetaNetX MNXR100069.
- ATP + D-Glucose 1-phosphate + H+ -> ADPglucose + Diphosphate in the cytosol. Glucose-1-phosphate adenylyltransferase (EC 2.7.7.27), encoded by NDLJNA_04280. Rhea 12120, 12121; KEGG R00948; MetaNetX MNXR100243.
- ATP + Alpha D-glucose -> ADP + Alpha-D-glucose 6 phosphate + H+ in the cytosol. Glucokinase/hexokinase (glc-A), encoded by NDLJNA_03536.
- D-Glucose 1-phosphate <-> Alpha-D-glucose 6 phosphate in the cytosol. Phosphoglucomutase (EC 5.4.2.2, 5.4.2.5), encoded by NDLJNA_03165. Rhea 23536, 23537; KEGG R00959; MetaNetX MNXR102528.
- GTP + Oxaloacetate -> CO2 + GDP + Phosphoenolpyruvate in the cytosol. Phosphoenolpyruvate carboxykinase (GTP) (EC 4.1.1.32), encoded by NDLJNA_01920. Rhea 10388, 10389; KEGG R00431; MetaNetX MNXR102487.
- D-Glycerate 2-phosphate <-> 3-Phospho-D-glycerate in the cytosol. Phosphoglycerate mutase (EC 5.4.2.1, 5.4.2.11, 5.4.2.12), encoded by NDLJNA_01505. Rhea 15901, 15902; KEGG R01518; MetaNetX MNXR102547.
- Glycogen C6H10O5 -> Branching glycogen in the cytosol. 1,4-alpha-glucan branching enzyme (glycogen -> bglycogen) (EC 2.4.1.18), encoded by NDLJNA_04281. MetaNetX MNXR100155.
- Branching glycogen -> Glycogen C6H10O5 in the cytosol. Glycogen debranching enzyme (bglycogen -> glycogen) (EC 2.4.1.18), no gene assigned. MetaNetX MNXR100155.

Genes: NDLJNA_03930, NDLJNA_02926, NDLJNA_01819, NDLJNA_02318, NDLJNA_02687, NDLJNA_03301, NDLJNA_03286, NDLJNA_04258, NDLJNA_02153, NDLJNA_00469, NDLJNA_03072, NDLJNA_03268, NDLJNA_03795, NDLJNA_03493, NDLJNA_03912, NDLJNA_04281, NDLJNA_04280, NDLJNA_03536, NDLJNA_00294, NDLJNA_01059, NDLJNA_01725, NDLJNA_01801, NDLJNA_03881, NDLJNA_01920, NDLJNA_02463, NDLJNA_03794, NDLJNA_03165, NDLJNA_02519, NDLJNA_02298, NDLJNA_01505, NDLJNA_00821, NDLJNA_02132, NDLJNA_02135, NDLJNA_00363